ecModel (SysBioChalmers/EnzymeConstrained_humanModels): Glycolysis / Gluconeogenesis
Organism: Homo sapiens
124 reactions and 55 genes.

1. (arm) (arm_HMR_3905)
   ethanol + NAD+ => pmet_HMR_3905  (cytosol)
   Genes: PTGR3 or ADH5

2. (No1) (HMR_3905No1)
   pmet_HMR_3905 [cytosol] + 0.00057249 prot_Q8N4Q0 [extracellular] => acetaldehyde [cytosol] + H+ [cytosol] + NADH [cytosol]
   Genes: PTGR3

3. (arm) (arm_HMR_4283)
   acetaldehyde + H2O + NADP+ => pmet_HMR_4283  (cytosol)
   Genes: ALDH3B1 or ALDH3A1 or ALDH1A3

4. (No1) (HMR_4283No1)
   pmet_HMR_4283 [cytosol] + 7.1592e-06 prot_P43353 [extracellular] => acetate [cytosol] + 2 H+ [cytosol] + NADPH [cytosol]
   Genes: ALDH3B1

5. (No1) (HMR_4097No1)
   acetate [cytosol] + ATP [cytosol] + CoA [cytosol] + 2.9551e-08 prot_Q9NR19 [extracellular] => acetyl-CoA [cytosol] + AMP [cytosol] + PPi [cytosol]
   Genes: ACSS2

6. (No1) (HMR_4133No1)
   acetate [cytosol] + ATP [cytosol] + H+ [cytosol] + 2.9551e-08 prot_Q9NR19 [extracellular] => acetyl adenylate [cytosol] + PPi [cytosol]
   Genes: ACSS2

7. (No1) (HMR_4108No1)
   acetyl adenylate [cytosol] + CoA [cytosol] + 1.917e-06 prot_Q9NR19 [extracellular] => acetyl-CoA [cytosol] + AMP [cytosol] + H+ [cytosol]
   Genes: ACSS2

8. (No2) (HMR_4283No2)
   pmet_HMR_4283 [cytosol] + 7.1592e-06 prot_P30838 [extracellular] => acetate [cytosol] + 2 H+ [cytosol] + NADPH [cytosol]
   Genes: ALDH3A1

9. (No3) (HMR_4283No3)
   pmet_HMR_4283 [cytosol] + 7.1592e-06 prot_P47895 [extracellular] => acetate [cytosol] + 2 H+ [cytosol] + NADPH [cytosol]
   Genes: ALDH1A3

10. (No2) (HMR_3905No2)
   pmet_HMR_3905 [cytosol] + 1.5288e-07 prot_P11766 [extracellular] => acetaldehyde [cytosol] + H+ [cytosol] + NADH [cytosol]
   Genes: ADH5

11. (No1) (HMR_3907No1)
   ethanol [cytosol] + NADP+ [cytosol] + 2.0839e-07 prot_P14550 [extracellular] => acetaldehyde [cytosol] + H+ [cytosol] + NADPH [cytosol]
   Genes: AKR1A1

12. (arm) (arm_HMR_8357)
   acetaldehyde + H2O + NAD+ => pmet_HMR_8357  (mitochondria)
   Genes: ALDH3A2 or ALDH2 or ALDH1B1 or ALDH9A1 or ALDH7A1

13. (No1) (HMR_8357No1)
   pmet_HMR_8357 [mitochondria] + 1.41e-05 prot_P51648 [extracellular] => acetate [mitochondria] + 2 H+ [mitochondria] + NADH [mitochondria]
   Genes: ALDH3A2

14. (arm) (arm_HMR_4099)
   acetate + ATP + CoA => pmet_HMR_4099  (mitochondria)
   Genes: ACSS3 or ACSS1

15. (No1) (HMR_4099No1)
   pmet_HMR_4099 [mitochondria] + 2.9551e-08 prot_Q9H6R3 [extracellular] => acetyl-CoA [mitochondria] + AMP [mitochondria] + PPi [mitochondria]
   Genes: ACSS3

16. (No2) (HMR_4099No2)
   pmet_HMR_4099 [mitochondria] + 2.9551e-08 prot_Q9NUB1 [extracellular] => acetyl-CoA [mitochondria] + AMP [mitochondria] + PPi [mitochondria]
   Genes: ACSS1

17. (No2) (HMR_8357No2)
   pmet_HMR_8357 [mitochondria] + 1.41e-05 prot_P05091 [extracellular] => acetate [mitochondria] + 2 H+ [mitochondria] + NADH [mitochondria]
   Genes: ALDH2

18. (No3) (HMR_8357No3)
   pmet_HMR_8357 [mitochondria] + 1.41e-05 prot_P30837 [extracellular] => acetate [mitochondria] + 2 H+ [mitochondria] + NADH [mitochondria]
   Genes: ALDH1B1

19. (No4) (HMR_8357No4)
   pmet_HMR_8357 [mitochondria] + 1.41e-05 prot_P49189 [extracellular] => acetate [mitochondria] + 2 H+ [mitochondria] + NADH [mitochondria]
   Genes: ALDH9A1

20. (No5) (HMR_8357No5)
   pmet_HMR_8357 [mitochondria] + 1.41e-05 prot_P49419 [extracellular] => acetate [mitochondria] + 2 H+ [mitochondria] + NADH [mitochondria]
   Genes: ALDH7A1

21. (No1) (HMR_4360No1)
   H2O [cytosol] + methylglyoxal [cytosol] + NADP+ [cytosol] + 0.00057249 prot_Q8N4Q0 [extracellular] => 2 H+ [cytosol] + NADPH [cytosol] + pyruvate [cytosol]
   Genes: PTGR3

22. (arm) (arm_HMR_4388)
   H+ + NADH + pyruvate => pmet_HMR_4388  (cytosol)
   Genes: LDHB or LDHA or UEVLD or LDHC

23. (No1) (HMR_4388No1)
   1.0046e-06 prot_P07195 [extracellular] + pmet_HMR_4388 [cytosol] => L-lactate [cytosol] + NAD+ [cytosol]
   Genes: LDHB

24. (reversible) (arm) (arm_HMR_4388_REV)
   L-lactate + NAD+ => pmet_HMR_4388_REV  (cytosol)
   Genes: LDHB or LDHA or UEVLD or LDHC

25. (reversible) (No1) (HMR_4388_REVNo1)
   4.6296e-06 prot_P07195 [extracellular] + pmet_HMR_4388_REV [cytosol] => H+ [cytosol] + NADH [cytosol] + pyruvate [cytosol]
   Genes: LDHB

26. (reversible) (No2) (HMR_4388_REVNo2)
   4.6296e-06 prot_P00338 [extracellular] + pmet_HMR_4388_REV [cytosol] => H+ [cytosol] + NADH [cytosol] + pyruvate [cytosol]
   Genes: LDHA

27. (reversible) (No3) (HMR_4388_REVNo3)
   4.6296e-06 prot_Q8IX04 [extracellular] + pmet_HMR_4388_REV [cytosol] => H+ [cytosol] + NADH [cytosol] + pyruvate [cytosol]
   Genes: UEVLD

28. (reversible) (No4) (HMR_4388_REVNo4)
   4.6296e-06 prot_P07864 [extracellular] + pmet_HMR_4388_REV [cytosol] => H+ [cytosol] + NADH [cytosol] + pyruvate [cytosol]
   Genes: LDHC

29. (No2) (HMR_4388No2)
   1.0046e-06 prot_P00338 [extracellular] + pmet_HMR_4388 [cytosol] => L-lactate [cytosol] + NAD+ [cytosol]
   Genes: LDHA

30. (No3) (HMR_4388No3)
   1.0046e-06 prot_Q8IX04 [extracellular] + pmet_HMR_4388 [cytosol] => L-lactate [cytosol] + NAD+ [cytosol]
   Genes: UEVLD

31. (No4) (HMR_4388No4)
   1.0046e-06 prot_P07864 [extracellular] + pmet_HMR_4388 [cytosol] => L-lactate [cytosol] + NAD+ [cytosol]
   Genes: LDHC

32. (No1) (HMR_4521No1)
   glucose-6-phosphate [endoplasmic reticulum] + H2O [endoplasmic reticulum] + 2.989e-06 prot_Q9BUM1 [extracellular] => glucose [endoplasmic reticulum] + Pi [endoplasmic reticulum]
   Genes: G6PC3

33. (No1) (HMR_6410No1)
   H+ [mitochondria] + lipoamide [mitochondria] + pyruvate [mitochondria] + 3.9739e-06 prot_P08559 [extracellular] + 3.9739e-06 prot_P11177 [extracellular] => CO2 [mitochondria] + S-acetyldihydrolipoamide [mitochondria]
   Genes: PDHA1 and PDHB

34. (No1) (HMR_6412No1)
   CoA [mitochondria] + S-acetyldihydrolipoamide [mitochondria] + 3.0899e-07 prot_P08559 [extracellular] + 3.0899e-07 prot_P11177 [extracellular] + 3.0899e-07 prot_P09622 [extracellular] + 3.0899e-07 prot_P10515 [extracellular] => acetyl-CoA [mitochondria] + dihydrolipoamide [mitochondria]
   Genes: DLD and PDHA1 and DLAT and PDHB

35. (No1) (HMR_8360No1)
   ethanol [peroxisome] + H2O2 [peroxisome] + 1.2801e-09 prot_P04040 [extracellular] => acetaldehyde [peroxisome] + 2 H2O [peroxisome]
   Genes: CAT

36. Glycerol-3-Phosphate Dehydrogenase (FAD), Mitochondrial (No1) (G3PD2mNo1)
   FAD [mitochondria] + sn-glycerol-3-phosphate [cytosol] + 8.3417e-06 prot_P43304 [extracellular] => DHAP [cytosol] + FADH2 [mitochondria]
   Genes: GPD2

37. (arm) (arm_HMR_4355)
   DHAP + erythrose-4-phosphate => pmet_HMR_4355  (cytosol)
   Genes: ALDOC or ALDOA or LOC112694756

38. (No1) (HMR_4355No1)
   pmet_HMR_4355 [cytosol] + 4.6529e-06 prot_P09972 [extracellular] => sedoheptulose-1,7-bisphosphate [cytosol]
   Genes: ALDOC

39. (No2) (HMR_4355No2)
   pmet_HMR_4355 [cytosol] + 4.6529e-06 prot_P04075 [extracellular] => sedoheptulose-1,7-bisphosphate [cytosol]
   Genes: ALDOA

40. (arm) (arm_HMR_4375)
   DHAP + GAP => pmet_HMR_4375  (cytosol)
   Genes: ALDOC or ALDOA or LOC112694756

41. (No1) (HMR_4375No1)
   4.6529e-06 prot_P09972 [extracellular] + pmet_HMR_4375 [cytosol] => fructose-1,6-bisphosphate [cytosol]
   Genes: ALDOC

42. (No1) (HMR_4377No1)
   fructose-1,6-bisphosphate [cytosol] + H2O [cytosol] + 1.182e-05 prot_P09467 [extracellular] => fructose-6-phosphate [cytosol] + Pi [cytosol]
   Genes: FBP1

43. (arm) (arm_HMR_4379)
   ATP + fructose-6-phosphate => pmet_HMR_4379  (cytosol)
   Genes: PFKP or PFKL or PFKM

44. (No1) (HMR_4379No1)
   pmet_HMR_4379 [cytosol] + 7.7809e-07 prot_Q01813 [extracellular] => ADP [cytosol] + fructose-1,6-bisphosphate [cytosol] + H+ [cytosol]
   Genes: PFKP

45. (reversible) (arm) (arm_HMR_4375_REV)
   fructose-1,6-bisphosphate => pmet_HMR_4375_REV  (cytosol)
   Genes: ALDOC or ALDOA or LOC112694756

46. (reversible) (No1) (HMR_4375_REVNo1)
   4.6529e-06 prot_P09972 [extracellular] + pmet_HMR_4375_REV [cytosol] => DHAP [cytosol] + GAP [cytosol]
   Genes: ALDOC

47. (No1) (HMR_4391No1)
   DHAP [cytosol] + 2.9064e-08 prot_P60174 [extracellular] => GAP [cytosol]
   Genes: TPI1

48. (reversible) (No1) (HMR_4373_REVNo1)
   GAP [cytosol] + NAD+ [cytosol] + Pi [cytosol] + 1.3959e-06 prot_P04406 [extracellular] => 1,3-bisphospho-D-glycerate [cytosol] + H+ [cytosol] + NADH [cytosol]
   Genes: GAPDH

49. (arm) (arm_HMR_4368)
   1,3-bisphospho-D-glycerate + ADP => pmet_HMR_4368  (cytosol)
   Genes: PGK1 or MIA3

50. (No1) (HMR_4368No1)
   pmet_HMR_4368 [cytosol] + 1.055e-07 prot_P00558 [extracellular] => 3-phospho-D-glycerate [cytosol] + ATP [cytosol]
   Genes: PGK1

51. (reversible) (arm) (arm_HMR_4365_REV)
   3-phospho-D-glycerate => pmet_HMR_4365_REV  (cytosol)
   Genes: PGAM1 or BPGM

52. (reversible) (No1) (HMR_4365_REVNo1)
   5.2411e-07 prot_P18669 [extracellular] + pmet_HMR_4365_REV [cytosol] => 2-phospho-D-glycerate [cytosol]
   Genes: PGAM1

53. (arm) (arm_HMR_4363)
   2-phospho-D-glycerate => pmet_HMR_4363  (cytosol)
   Genes: ENO1 or ENO3 or ENO2

54. (No1) (HMR_4363No1)
   pmet_HMR_4363 [cytosol] + 3.4008e-06 prot_P06733 [extracellular] => H2O [cytosol] + PEP [cytosol]
   Genes: ENO1

55. (arm) (arm_HMR_4358)
   ADP + H+ + PEP => pmet_HMR_4358  (cytosol)
   Genes: PKM or TMEM54 or HCN3

56. (No1) (HMR_4358No1)
   pmet_HMR_4358 [cytosol] + 5.8357e-06 prot_P14618 [extracellular] => ATP [cytosol] + pyruvate [cytosol]
   Genes: PKM

57. (No2) (HMR_4358No2)
   pmet_HMR_4358 [cytosol] + 5.8357e-06 prot_Q969K7 [extracellular] => ATP [cytosol] + pyruvate [cytosol]
   Genes: TMEM54

58. (No3) (HMR_4358No3)
   pmet_HMR_4358 [cytosol] + 5.8357e-06 prot_Q9P1Z3 [extracellular] => ATP [cytosol] + pyruvate [cytosol]
   Genes: HCN3

59. (reversible) (arm) (arm_HMR_4363_REV)
   H2O + PEP => pmet_HMR_4363_REV  (cytosol)
   Genes: ENO1 or ENO3 or ENO2

60. (reversible) (No1) (HMR_4363_REVNo1)
   3.4008e-06 prot_P06733 [extracellular] + pmet_HMR_4363_REV [cytosol] => 2-phospho-D-glycerate [cytosol]
   Genes: ENO1

61. (arm) (arm_HMR_4365)
   2-phospho-D-glycerate => pmet_HMR_4365  (cytosol)
   Genes: PGAM1 or BPGM

62. (No1) (HMR_4365No1)
   pmet_HMR_4365 [cytosol] + 0.075075 prot_P18669 [extracellular] => 3-phospho-D-glycerate [cytosol]
   Genes: PGAM1

63. (reversible) (arm) (arm_HMR_4368_REV)
   3-phospho-D-glycerate + ATP => pmet_HMR_4368_REV  (cytosol)
   Genes: PGK1 or MIA3

64. (reversible) (No1) (HMR_4368_REVNo1)
   3.3347e-07 prot_P00558 [extracellular] + pmet_HMR_4368_REV [cytosol] => 1,3-bisphospho-D-glycerate [cytosol] + ADP [cytosol]
   Genes: PGK1

65. (arm) (arm_HMR_4370)
   1,3-bisphospho-D-glycerate + H2O => pmet_HMR_4370  (cytosol)
   Genes: ACYP1 or ACYP2

66. (No1) (HMR_4370No1)
   pmet_HMR_4370 [cytosol] + 1.9562e-07 prot_P07311 [extracellular] => 3-phospho-D-glycerate [cytosol] + H+ [cytosol] + Pi [cytosol]
   Genes: ACYP1

67. (No2) (HMR_4370No2)
   pmet_HMR_4370 [cytosol] + 1.9562e-07 prot_P14621 [extracellular] => 3-phospho-D-glycerate [cytosol] + H+ [cytosol] + Pi [cytosol]
   Genes: ACYP2

68. (arm) (arm_HMR_4371)
   1,3-bisphospho-D-glycerate => pmet_HMR_4371  (cytosol)
   Genes: PGAM1 or BPGM

69. (No1) (HMR_4371No1)
   0.075075 prot_P18669 [extracellular] + pmet_HMR_4371 [cytosol] => 2,3-bisphospho-D-glycerate [cytosol] + H+ [cytosol]
   Genes: PGAM1

70. (No1) (HMR_4372No1)
   2,3-bisphospho-D-glycerate [cytosol] + H2O [cytosol] + 0.075075 prot_P07738 [extracellular] => 3-phospho-D-glycerate [cytosol] + Pi [cytosol]
   Genes: BPGM

71. (No2) (HMR_4371No2)
   0.075075 prot_P07738 [extracellular] + pmet_HMR_4371 [cytosol] => 2,3-bisphospho-D-glycerate [cytosol] + H+ [cytosol]
   Genes: BPGM

72. (No1) (HMR_4373No1)
   1,3-bisphospho-D-glycerate [cytosol] + H+ [cytosol] + NADH [cytosol] + 3.7742e-06 prot_P04406 [extracellular] => GAP [cytosol] + NAD+ [cytosol] + Pi [cytosol]
   Genes: GAPDH

73. (reversible) (No1) (HMR_4391_REVNo1)
   GAP [cytosol] + 2.9064e-08 prot_P60174 [extracellular] => DHAP [cytosol]
   Genes: TPI1

74. (reversible) (No2) (HMR_4368_REVNo2)
   3.3347e-07 prot_Q5JRA6 [extracellular] + pmet_HMR_4368_REV [cytosol] => 1,3-bisphospho-D-glycerate [cytosol] + ADP [cytosol]
   Genes: MIA3

75. (No2) (HMR_4365No2)
   pmet_HMR_4365 [cytosol] + 0.075075 prot_P07738 [extracellular] => 3-phospho-D-glycerate [cytosol]
   Genes: BPGM

76. (reversible) (No2) (HMR_4363_REVNo2)
   3.4008e-06 prot_P13929 [extracellular] + pmet_HMR_4363_REV [cytosol] => 2-phospho-D-glycerate [cytosol]
   Genes: ENO3

77. (reversible) (No3) (HMR_4363_REVNo3)
   3.4008e-06 prot_P09104 [extracellular] + pmet_HMR_4363_REV [cytosol] => 2-phospho-D-glycerate [cytosol]
   Genes: ENO2

78. (No2) (HMR_4363No2)
   pmet_HMR_4363 [cytosol] + 3.4008e-06 prot_P13929 [extracellular] => H2O [cytosol] + PEP [cytosol]
   Genes: ENO3

79. (No3) (HMR_4363No3)
   pmet_HMR_4363 [cytosol] + 3.4008e-06 prot_P09104 [extracellular] => H2O [cytosol] + PEP [cytosol]
   Genes: ENO2

80. (reversible) (No2) (HMR_4365_REVNo2)
   5.2411e-07 prot_P07738 [extracellular] + pmet_HMR_4365_REV [cytosol] => 2-phospho-D-glycerate [cytosol]
   Genes: BPGM

81. (No2) (HMR_4368No2)
   pmet_HMR_4368 [cytosol] + 1.055e-07 prot_Q5JRA6 [extracellular] => 3-phospho-D-glycerate [cytosol] + ATP [cytosol]
   Genes: MIA3

82. (reversible) (No2) (HMR_4375_REVNo2)
   4.6529e-06 prot_P04075 [extracellular] + pmet_HMR_4375_REV [cytosol] => DHAP [cytosol] + GAP [cytosol]
   Genes: ALDOA

83. (No2) (HMR_4379No2)
   pmet_HMR_4379 [cytosol] + 7.7809e-07 prot_P17858 [extracellular] => ADP [cytosol] + fructose-1,6-bisphosphate [cytosol] + H+ [cytosol]
   Genes: PFKL

84. (No3) (HMR_4379No3)
   pmet_HMR_4379 [cytosol] + 7.7809e-07 prot_P08237 [extracellular] => ADP [cytosol] + fructose-1,6-bisphosphate [cytosol] + H+ [cytosol]
   Genes: PFKM

85. (arm) (arm_HMR_4301)
   fructose-6-phosphate + UTP => pmet_HMR_4301  (cytosol)
   Genes: PFKP or PFKL or PFKM or CFAP410

86. (No1) (HMR_4301No1)
   7.7809e-07 prot_Q01813 [extracellular] + pmet_HMR_4301 [cytosol] => fructose-1,6-bisphosphate [cytosol] + H+ [cytosol] + UDP [cytosol]
   Genes: PFKP

87. (No2) (HMR_4301No2)
   7.7809e-07 prot_P17858 [extracellular] + pmet_HMR_4301 [cytosol] => fructose-1,6-bisphosphate [cytosol] + H+ [cytosol] + UDP [cytosol]
   Genes: PFKL

88. (No3) (HMR_4301No3)
   7.7809e-07 prot_P08237 [extracellular] + pmet_HMR_4301 [cytosol] => fructose-1,6-bisphosphate [cytosol] + H+ [cytosol] + UDP [cytosol]
   Genes: PFKM

89. (No4) (HMR_4301No4)
   pmet_HMR_4301 [cytosol] + 7.7809e-07 prot_O43822 [extracellular] => fructose-1,6-bisphosphate [cytosol] + H+ [cytosol] + UDP [cytosol]
   Genes: CFAP410

90. (No1) (HMR_4381No1)
   fructose-6-phosphate [cytosol] + 8.3417e-08 prot_P06744 [extracellular] => glucose-6-phosphate [cytosol]
   Genes: GPI

91. (reversible) (No1) (HMR_4381_REVNo1)
   glucose-6-phosphate [cytosol] + 8.3417e-08 prot_P06744 [extracellular] => fructose-6-phosphate [cytosol]
   Genes: GPI

92. (reversible) (No1) (HMR_7749_REVNo1)
   fructose-6-phosphate [cytosol] + 8.3417e-08 prot_P06744 [extracellular] => beta-D-glucose-6-phosphate [cytosol]
   Genes: GPI

93. (No1) (HMR_7748No1)
   beta-D-glucose-6-phosphate [cytosol] + 8.3417e-08 prot_P06744 [extracellular] => glucose-6-phosphate [cytosol]
   Genes: GPI

94. (reversible) (arm) (arm_HMR_4396_REV)
   glucose-6-phosphate => pmet_HMR_4396_REV  (cytosol)
   Genes: PGM1 or PGM2

95. (reversible) (No1) (HMR_4396_REVNo1)
   1.6751e-07 prot_P36871 [extracellular] + pmet_HMR_4396_REV [cytosol] => glucose-1-phosphate [cytosol]
   Genes: PGM1

96. (arm) (arm_HMR_4396)
   glucose-1-phosphate => pmet_HMR_4396  (cytosol)
   Genes: PGM1 or PGM2

97. (No1) (HMR_4396No1)
   pmet_HMR_4396 [cytosol] + 1.6751e-07 prot_P36871 [extracellular] => glucose-6-phosphate [cytosol]
   Genes: PGM1

98. (reversible) (No1) (HMR_7748_REVNo1)
   glucose-6-phosphate [cytosol] + 8.3417e-08 prot_P06744 [extracellular] => beta-D-glucose-6-phosphate [cytosol]
   Genes: GPI

99. (No1) (HMR_7749No1)
   beta-D-glucose-6-phosphate [cytosol] + 8.3417e-08 prot_P06744 [extracellular] => fructose-6-phosphate [cytosol]
   Genes: GPI

100. (No2) (HMR_4396No2)
   pmet_HMR_4396 [cytosol] + 1.6751e-07 prot_Q96G03 [extracellular] => glucose-6-phosphate [cytosol]
   Genes: PGM2

101. (reversible) (No2) (HMR_4396_REVNo2)
   1.6751e-07 prot_Q96G03 [extracellular] + pmet_HMR_4396_REV [cytosol] => glucose-1-phosphate [cytosol]
   Genes: PGM2

102. (No2) (HMR_4375No2)
   4.6529e-06 prot_P04075 [extracellular] + pmet_HMR_4375 [cytosol] => fructose-1,6-bisphosphate [cytosol]
   Genes: ALDOA

103. (arm) (arm_HMR_4281)
   H+ + NADH + pyruvate => pmet_HMR_4281  (peroxisome)
   Genes: LDHB or LDHA or UEVLD or LDHC

104. (No1) (HMR_4281No1)
   pmet_HMR_4281 [peroxisome] + 1.0046e-06 prot_P07195 [extracellular] => L-lactate [peroxisome] + NAD+ [peroxisome]
   Genes: LDHB

105. (reversible) (arm) (arm_HMR_4281_REV)
   L-lactate + NAD+ => pmet_HMR_4281_REV  (peroxisome)
   Genes: LDHB or LDHA or UEVLD or LDHC

106. (reversible) (No1) (HMR_4281_REVNo1)
   4.6296e-06 prot_P07195 [extracellular] + pmet_HMR_4281_REV [peroxisome] => H+ [peroxisome] + NADH [peroxisome] + pyruvate [peroxisome]
   Genes: LDHB

107. (reversible) (No2) (HMR_4281_REVNo2)
   4.6296e-06 prot_P00338 [extracellular] + pmet_HMR_4281_REV [peroxisome] => H+ [peroxisome] + NADH [peroxisome] + pyruvate [peroxisome]
   Genes: LDHA

108. (reversible) (No3) (HMR_4281_REVNo3)
   4.6296e-06 prot_Q8IX04 [extracellular] + pmet_HMR_4281_REV [peroxisome] => H+ [peroxisome] + NADH [peroxisome] + pyruvate [peroxisome]
   Genes: UEVLD

109. (reversible) (No4) (HMR_4281_REVNo4)
   4.6296e-06 prot_P07864 [extracellular] + pmet_HMR_4281_REV [peroxisome] => H+ [peroxisome] + NADH [peroxisome] + pyruvate [peroxisome]
   Genes: LDHC

110. (No2) (HMR_4281No2)
   pmet_HMR_4281 [peroxisome] + 1.0046e-06 prot_P00338 [extracellular] => L-lactate [peroxisome] + NAD+ [peroxisome]
   Genes: LDHA

111. (No3) (HMR_4281No3)
   pmet_HMR_4281 [peroxisome] + 1.0046e-06 prot_Q8IX04 [extracellular] => L-lactate [peroxisome] + NAD+ [peroxisome]
   Genes: UEVLD

112. (No4) (HMR_4281No4)
   pmet_HMR_4281 [peroxisome] + 1.0046e-06 prot_P07864 [extracellular] => L-lactate [peroxisome] + NAD+ [peroxisome]
   Genes: LDHC

113. (arm) (arm_HMR_4394)
   ATP + glucose => pmet_HMR_4394  (cytosol)
   Genes: HKDC1 or HK1 or ADPGK or HK2

114. (No1) (HMR_4394No1)
   pmet_HMR_4394 [cytosol] + 4.4587e-06 prot_Q2TB90 [extracellular] => ADP [cytosol] + glucose-6-phosphate [cytosol] + H+ [cytosol]
   Genes: HKDC1

115. (No2) (HMR_4394No2)
   pmet_HMR_4394 [cytosol] + 4.4587e-06 prot_P19367 [extracellular] => ADP [cytosol] + glucose-6-phosphate [cytosol] + H+ [cytosol]
   Genes: HK1

116. (No3) (HMR_4394No3)
   pmet_HMR_4394 [cytosol] + 2.3946e-06 prot_Q9BRR6 [extracellular] => ADP [cytosol] + glucose-6-phosphate [cytosol] + H+ [cytosol]
   Genes: ADPGK

117. (No4) (HMR_4394No4)
   pmet_HMR_4394 [cytosol] + 4.4587e-06 prot_P52789 [extracellular] => ADP [cytosol] + glucose-6-phosphate [cytosol] + H+ [cytosol]
   Genes: HK2

118. (No1) (HMR_7745No1)
   beta-D-glucose [cytosol] + 2.3148e-08 prot_Q96C23 [extracellular] => glucose [cytosol]
   Genes: GALM

119. (reversible) (No1) (HMR_7745_REVNo1)
   glucose [cytosol] + 2.3148e-08 prot_Q96C23 [extracellular] => beta-D-glucose [cytosol]
   Genes: GALM

120. (arm) (arm_HMR_7746)
   ATP + beta-D-glucose => pmet_HMR_7746  (cytosol)
   Genes: HKDC1 or HK1 or HK2

121. (No1) (HMR_7746No1)
   4.4587e-06 prot_Q2TB90 [extracellular] + pmet_HMR_7746 [cytosol] => ADP [cytosol] + beta-D-glucose-6-phosphate [cytosol] + H+ [cytosol]
   Genes: HKDC1

122. (No2) (HMR_7746No2)
   4.4587e-06 prot_P19367 [extracellular] + pmet_HMR_7746 [cytosol] => ADP [cytosol] + beta-D-glucose-6-phosphate [cytosol] + H+ [cytosol]
   Genes: HK1

123. (No3) (HMR_7746No3)
   4.4587e-06 prot_P52789 [extracellular] + pmet_HMR_7746 [cytosol] => ADP [cytosol] + beta-D-glucose-6-phosphate [cytosol] + H+ [cytosol]
   Genes: HK2

124. (No1) (HMR_7747No1)
   ADP [cytosol] + beta-D-glucose [cytosol] + 2.3946e-06 prot_Q9BRR6 [extracellular] => AMP [cytosol] + beta-D-glucose-6-phosphate [cytosol] + H+ [cytosol]
   Genes: ADPGK